# Triacylglycerol Degradation TG(22:0/18:2(9Z,12Z)/20:0) (SMP0013962, PW014826)

Organism: Arabidopsis thaliana
Category: Metabolic

## Summary
In higher plants, the primary seed storage reserve is triacylglycerol rather than carbohydrates. Thus, triacylglycerol degradation is an important pathway from which plants obtain energy for growth. First, triacylglycerol lipase, an enzyme localized to the oil body (storage vacuole) membrane, catalyzes the conversion of a triglyceride into a 1,2-diglyceride. Second, the predicted enzyme diglyceride lipase (coloured orange in the image) is theorized to catalyze the conversion of a 1,2-diglyceride iinto a 2-acylglycerol. Third, a 2-acylglycerol is spontaneously converted into a 1-monoglyceride. Fourth, acylhydrolase catalyzes the conversion of a 1-monoglyceride into glycerol. Fifth, glycerol kinase catalyzes the conversion of glycerol into glycerol 3-phosphate. Sixth, glycerol-3-phosphate dehydrogenase (coloured dark green in the image), localized to the mitochondrial inner membrane, catalyzes the conversion of glycerol 3-phosphate into glycerone phosphate.

## Proteins
glycerol kinase (NHO1, Q9M8L4); acylhydrolase (DSEL, O49523); glycerol 3-phosphate transporter (?, Z0Z000); glycerol-3-phosphate dehydrogenase (SDP6, Q9SS48); diglyceride lipase (?, Z0Z000); triacylglycerol lipase (SDP1, Q9LZA6)

## Metabolites
Adenosine diphosphate; Adenosine triphosphate; Arachidic acid; Behenic acid; DG(22:0/18:2(9Z,12Z)/0:0); Glycerol; Glycerol 3-phosphate; Glycerone phosphate; Hydrogen Ion; Linoleic acid; MG(0:0/18:2(9Z,12Z)/0:0); MG(18:2(9Z,12Z)/0:0/0:0); TG(22:0/18:2(9Z,12Z)/20:0); Water; an electron-transfer quinone; electron-transfer quinol

## Reactions and transport
1. Water + TG(22:0/18:2(9Z,12Z)/20:0) => Arachidic acid + Hydrogen Ion + DG(22:0/18:2(9Z,12Z)/0:0); catalysed by triacylglycerol lipase (SDP1); EC 3.1.1.3
2. Water + DG(22:0/18:2(9Z,12Z)/0:0) => Hydrogen Ion + MG(0:0/18:2(9Z,12Z)/0:0) + Behenic acid; catalysed by diglyceride lipase (?); EC 3.1.1.34/3.1.1.79
3. MG(0:0/18:2(9Z,12Z)/0:0) => MG(18:2(9Z,12Z)/0:0/0:0); spontaneous
4. Water + MG(18:2(9Z,12Z)/0:0/0:0) => Glycerol + Linoleic acid + Hydrogen Ion; catalysed by acylhydrolase (DSEL); EC 3.1.1.23
5. Glycerol + Adenosine triphosphate <=> Adenosine diphosphate + Hydrogen Ion + Glycerol 3-phosphate; catalysed by glycerol kinase (NHO1); EC 2.7.1.30
6. Transport: Glycerol 3-phosphate [Cytosol] => Glycerol 3-phosphate [Mitochondrial Inner Membrane]; transporter: glycerol 3-phosphate transporter (?)
7. Glycerol 3-phosphate + an electron-transfer quinone => Glycerone phosphate + electron-transfer quinol; catalysed by glycerol-3-phosphate dehydrogenase (SDP6); EC 1.1.5.3

## Linked pathways
diacylglycerol and triacylglycerol biosynthesis via TG(22:0/18:2(9Z,12Z)/20:0)

## References
PMID 22303259, PMID 21477884, PMID 14756771, PMID 12586344